Murein Recycling in an organism or community that the file does not name
Subsystem of NT5045 (franciscozorrilla/melanie_screen_GEMs), a genome-scale metabolic model of an organism or community that the file does not name. It holds 9 reactions and 5 genes.
The model file names no subsystems; reactions are grouped by the subsystem or pathway that their identifiers have in BiGG, VMH, KEGG or MetaCyc, so a group may be only a fragment of its pathway.

1. Murein D,D-endopeptidase (murein4px4px4p) (periplasm)
   H2O + Three disacharide linked murein units (tetrapeptide crosslinked tetrapeptide (A2pm->D-ala) & tetrapeptide corsslinked tetrapeptide (A2pm->D-ala)) (middle of chain) → Three disacharide linked murein units (tetrapeptide crosslinked tetrapeptide (A2pm->D-ala), one uncrosslinked tetrapaptide) (middle of chain)  (periplasm)

2. Murein lytic transglycosylase (murein4px4p4p) (periplasm)
   Three disacharide linked murein units (tetrapeptide crosslinked tetrapeptide (A2pm->D-ala), one uncrosslinked tetrapaptide) (middle of chain) → N-Acetyl-D-glucosamine(anhydrous)N-Acetylmuramyl-tetrapeptide + Two disacharide linked murein units, tetrapeptide corsslinked tetrapeptide (A2pm->D-ala) (middle of chain)  (periplasm)
   Genes: NZ_NNSR01000073_1_204

3. N-Acetyl-D-glucosamine(anhydrous)N-Acetylmuramyl-tetrapeptide amidase (periplasm)
   N-Acetyl-D-glucosamine(anhydrous)N-Acetylmuramyl-tetrapeptide + H2O → L-alanine-D-glutamate-meso-2,6-diaminoheptanedioate-D-alanine + N-Acetyl-D-glucosamine(anhydrous)N-Acetylmuramic acid  (periplasm)
   Genes: NZ_NNSR01000012_1_1

4. Tetrapeptide L,D-carboxypeptidase (periplasm)
   L-alanine-D-glutamate-meso-2,6-diaminoheptanedioate-D-alanine + H2O → L-alanine-D-glutamate-meso-2,6-diaminoheptanedioate + D-Alanine  (periplasm)

5. Murein D,D-endopeptidase (murein4px4p) (periplasm)
   H2O + Two disacharide linked murein units, tetrapeptide corsslinked tetrapeptide (A2pm->D-ala) (middle of chain) → Two linked disacharide tetrapeptide murein units (uncrosslinked, middle of chain)  (periplasm)

6. Murein lytic transglycosylase (murein4p4p) (periplasm)
   Two linked disacharide tetrapeptide murein units (uncrosslinked, middle of chain) → 2 N-Acetyl-D-glucosamine(anhydrous)N-Acetylmuramyl-tetrapeptide  (periplasm)
   Genes: NZ_NNSR01000073_1_204

7. Murein L,D-endopeptidase (murein5px3p) (periplasm)
   H2O + Two disacharide linked murein units, pentapeptide corsslinked tripeptide (A2pm->A2pm) (middle of chain) → Two linked disacharide pentapeptide and tripeptide murein units (uncrosslinked, middle of chain)  (periplasm)
   Genes: NZ_NNSR01000012_1_11 or NZ_NNSR01000013_1_80 or NZ_NNSR01000063_1_116

8. Murein lytic transglycosylase (murein4p3p) (periplasm)
   Two linked disacharide tetrapeptide and tripeptide murein units (uncrosslinked, middle of chain) → N-Acetyl-D-glucosamine(anhydrous)N-Acetylmuramyl-tripeptide + N-Acetyl-D-glucosamine(anhydrous)N-Acetylmuramyl-tetrapeptide  (periplasm)
   Genes: NZ_NNSR01000073_1_204

9. N-Acetyl-D-glucosamine(anhydrous)N-Acetylmuramyl-tripeptide amidase (periplasm)
   N-Acetyl-D-glucosamine(anhydrous)N-Acetylmuramyl-tripeptide + H2O → L-alanine-D-glutamate-meso-2,6-diaminoheptanedioate + N-Acetyl-D-glucosamine(anhydrous)N-Acetylmuramic acid  (periplasm)
   Genes: NZ_NNSR01000012_1_1

Genes: NZ_NNSR01000012_1_1, NZ_NNSR01000012_1_11, NZ_NNSR01000013_1_80, NZ_NNSR01000063_1_116, NZ_NNSR01000073_1_204